A KEGG organism pathway
Organism: Pseudomonas putida ND6 (Prokaryotes > Bacteria > other Gammaproteobacteria > Pseudomonas) (part 2 of 3)
Derived from the reference map by orthology, which does not show that the pathway is active here.

[Reaction sequence 16 (genes listed for only part of it)]
3) Hydroxypyruvate <=> D-Glycerate. D-Glycerate + NAD+ <=> Hydroxypyruvate + NADH + H+ (R01388, EC 1.1.1.29, 1.1.1.81). Catalysed by glycerate dehydrogenase: YSA_06589; glyoxylate/hydroxypyruvate/2-ketogluconate reductase: YSA_03145.
4) D-Glycerate <=> 2-Phospho-D-glycerate. D-Glycerate + ATP <=> 2-Phospho-D-glycerate + ADP (R08572, EC 2.7.1.165). Catalysed by glycerate 2-kinase: YSA_10672; glycerate 2-kinase: YSA_08235.
5) 2-Phospho-D-glycerate <=> Phosphoenolpyruvate. 2-Phospho-D-glycerate <=> Phosphoenolpyruvate + H2O (R00658, EC 4.2.1.11). Catalysed by enolase 1/2/3: YSA_02547, YSA_08818.
6) Phosphoenolpyruvate <=> Oxaloacetate. Reaction R00345 (YSA_02639), as in step 3 of reaction sequence 14.
7) Oxaloacetate <=> (S)-Malate. Reaction R00342 (YSA_06385), as in step 8 of reaction sequence 6.
8) (S)-Malate <=> L-Malyl-CoA. Reaction R01256. No gene is listed for this step.
9) L-Malyl-CoA <=> Glyoxylate. Reaction R00473. No gene is listed for this step.
10) Glyoxylate <=> Glycine. Reaction R00588. No gene is listed for this step.

[Reaction sequence 17 (genes listed for only part of it)]
1) p-Xylene <=> 4-Methylbenzyl alcohol. Reaction R05288. No gene is listed for this step.
2) 4-Methylbenzyl alcohol <=> p-Tolualdehyde. 4-Methylbenzyl alcohol + NAD+ <=> p-Tolualdehyde + NADH + H+ (R05282, EC 1.1.1.90). Catalysed by aryl-alcohol dehydrogenase: areB (ND014).
3) p-Tolualdehyde <=> Toluate. p-Tolualdehyde + NADP+ + H2O <=> Toluate + NADPH + H+ (R05289, EC 1.2.1.28). Catalysed by benzaldehyde dehydrogenase (NAD): YSA_10876.
4) New starting compound: o-Xylene <=> 2-Methylbenzyl alcohol. Reaction R05442. No gene is listed for this step.
5) 2-Methylbenzyl alcohol <=> 2-Methylbenzaldehyde. 2-Methylbenzyl alcohol + NAD+ <=> 2-Methylbenzaldehyde + NADH + H+ (R05348, EC 1.1.1.90). Catalysed by aryl-alcohol dehydrogenase: areB.
6) 2-Methylbenzaldehyde <=> o-Toluate. 2-Methylbenzaldehyde + NADP+ + H2O <=> o-Toluate + NADPH + H+ (R05663, EC 1.2.1.28). Catalysed by benzaldehyde dehydrogenase (NAD): YSA_10876.
7) New starting compound: m-Xylene <=> 3-Methylbenzyl alcohol. Reaction R05443. No gene is listed for this step.
8) 3-Methylbenzyl alcohol <=> 3-Methylbenzaldehyde. 3-Methylbenzyl alcohol + NAD+ <=> 3-Methylbenzaldehyde + NADH + H+ (R05347, EC 1.1.1.90). Catalysed by aryl-alcohol dehydrogenase: areB.
9) 3-Methylbenzaldehyde <=> m-Methylbenzoate. 3-Methylbenzaldehyde + NADP+ + H2O <=> m-Methylbenzoate + NADPH + H+ (R05664, EC 1.2.1.28). Catalysed by benzaldehyde dehydrogenase (NAD): YSA_10876.

[Reaction sequence 18 (genes listed for only part of it)]
1) L-Aspartate <=> 4-Phospho-L-aspartate. ATP + L-Aspartate <=> ADP + 4-Phospho-L-aspartate (R00480, EC 2.7.2.4). Catalysed by aspartate kinase: YSA_07955.
2) 4-Phospho-L-aspartate <=> L-Aspartate 4-semialdehyde. L-Aspartate 4-semialdehyde + Orthophosphate + NADP+ <=> 4-Phospho-L-aspartate + NADPH + H+ (R02291, EC 1.2.1.11). Catalysed by aspartate-semialdehyde dehydrogenase: YSA_01849.
3) L-Aspartate 4-semialdehyde <=> L-2,4-Diaminobutanoate. Reaction R06977 (YSA_08391, YSA_00591), as in step 3 of reaction sequence 12.
4) L-2,4-Diaminobutanoate <=> N(gamma)-Acetyldiaminobutyrate. Reaction R06978. No gene is listed for this step.
5) N(gamma)-Acetyldiaminobutyrate <=> Ectoine. Reaction R06979. No gene is listed for this step.

[Reaction sequence 19 (genes listed for only part of it)]
1) Toluene <=> Benzyl alcohol. Reaction R02550. No gene is listed for this step.
2) Benzyl alcohol <=> Benzaldehyde. Benzyl alcohol + NAD+ <=> Benzaldehyde + NADH + H+ (R01763, EC 1.1.1.90). Catalysed by aryl-alcohol dehydrogenase: areB.
3) Benzaldehyde <=> Benzoate. Benzaldehyde + NAD+ + H2O <=> Benzoate + NADH + H+ (R01419, EC 1.2.1.28). Catalysed by benzaldehyde dehydrogenase (NAD): YSA_10876.

[Reaction sequence 20 (genes listed for only part of it)]
1) S,S-Dimethyl-beta-propiothetin <=> 3-(Methylthio)propanoate. Reaction R10333. No gene is listed for this step.
2) 3-(Methylthio)propanoate <=> 3-(Methylthio)propanoyl-CoA. ATP + 3-(Methylthio)propanoate + CoA <=> AMP + Diphosphate + 3-(Methylthio)propanoyl-CoA (R10820, EC 6.2.1.44). Catalysed by 3-(methylthio)propionyl---CoA ligase: YSA_00117.
3) 3-(Methylthio)propanoyl-CoA <=> 3-(Methylthio)acryloyl-CoA. 3-(Methylthio)propanoyl-CoA + Acceptor <=> 3-(Methylthio)acryloyl-CoA + Reduced acceptor (R11130, EC 1.3.99.41). Catalysed by 3-(methylsulfanyl)propanoyl-CoA dehydrogenase: YSA_00120, YSA_01688, YSA_05744, YSA_05747, YSA_10293.
4) 3-(Methylthio)acryloyl-CoA <=> Methanethiol + Acetaldehyde. Reaction R10936. No gene is listed for this step.

[Further reactions]
Acetyl-CoA <=> Malonyl-CoA. ATP + Acetyl-CoA + HCO3- <=> ADP + Orthophosphate + Malonyl-CoA (R00742, EC 6.4.1.2). Catalysed by acetyl-CoA carboxylase, biotin carboxylase subunit: YSA_06143; acetyl-CoA carboxylase carboxyl transferase subunit alpha: YSA_02554; acetyl-CoA carboxylase carboxyl transferase subunit beta: YSA_01833; acetyl-CoA carboxylase biotin carboxyl carrier protein: YSA_06146.
3-Hydroxypropionyl-CoA <=> Propenoyl-CoA. 3-Hydroxypropionyl-CoA <=> Propenoyl-CoA + H2O (R03045, EC 4.2.1.17). Catalysed by enoyl-CoA hydratase: YSA_01349, YSA_10797; 3-hydroxyacyl-CoA dehydrogenase / enoyl-CoA hydratase / 3-hydroxybutyryl-CoA epimerase / enoyl-CoA isomerase: YSA_01503.
(R)-3-Hydroxybutanoyl-CoA <=> Crotonoyl-CoA. (R)-3-Hydroxybutanoyl-CoA <=> Crotonoyl-CoA + H2O (R03027, EC 4.2.1.55). Catalysed by 3-hydroxybutyryl-CoA dehydratase: YSA_07790.
Oxaloacetate + Acetyl-CoA <=> Citrate. Citrate + CoA <=> Acetyl-CoA + H2O + Oxaloacetate (R00351, EC 2.3.3.1, 2.3.3.5). Catalysed by citrate synthase: YSA_08431; 2-methylcitrate synthase: YSA_01158.
Isocitrate <=> Oxalosuccinate. Isocitrate + NADP+ <=> Oxalosuccinate + NADPH + H+ (R01899, EC 1.1.1.42). Catalysed by isocitrate dehydrogenase: YSA_08745, YSA_08749.
Oxalosuccinate <=> 2-Oxoglutarate. Oxalosuccinate <=> 2-Oxoglutarate + CO2 (R00268, EC 1.1.1.42). Catalysed by isocitrate dehydrogenase: YSA_08745, YSA_08749.
2-Oxoglutarate <=> L-Glutamate. L-Glutamate + NADP+ + H2O <=> 2-Oxoglutarate + Ammonia + NADPH + H+ (R00248, EC 1.4.1.13, 1.4.1.4). Catalysed by glutamate dehydrogenase (NADP+): YSA_06418; glutamate synthase (NADPH) large chain: YSA_04284; glutamate synthase (NADPH) small chain: YSA_04280.
Acetyl phosphate <=> Acetyl-CoA. Acetyl-CoA + Orthophosphate <=> CoA + Acetyl phosphate (R00230, EC 2.3.1.8). Catalysed by phosphate acetyltransferase: YSA_06610.
Acetate <=> Acetyl-CoA. ATP + Acetate + CoA <=> AMP + Diphosphate + Acetyl-CoA (R00235, EC 6.2.1.1). Catalysed by acetyl-CoA synthetase: YSA_01357, YSA_03364, YSA_07927.
10-Formyltetrahydrofolate <=> 5,10-Methenyltetrahydrofolate. 5,10-Methenyltetrahydrofolate + H2O <=> 10-Formyltetrahydrofolate + H+ (R01655, EC 3.5.4.9). Catalysed by methylenetetrahydrofolate dehydrogenase (NADP+) / methenyltetrahydrofolate cyclohydrolase: YSA_01235.
5,10-Methenyltetrahydrofolate <=> 5,10-Methylenetetrahydrofolate. 5,10-Methylenetetrahydrofolate + NADP+ <=> 5,10-Methenyltetrahydrofolate + NADPH (R01220, EC 1.5.1.5). Catalysed by methylenetetrahydrofolate dehydrogenase (NADP+) / methenyltetrahydrofolate cyclohydrolase: YSA_01235.
5,10-Methylenetetrahydrofolate <=> 5-Methyltetrahydrofolate. 5-Methyltetrahydrofolate + NAD+ <=> 5,10-Methylenetetrahydrofolate + NADH + H+ (R07168, EC 1.5.1.54). Catalysed by methylenetetrahydrofolate reductase (NADH): YSA_04054.
5-Aminopentanal <=> 5-Aminopentanoate. 5-Aminopentanal + NAD+ + H2O <=> 5-Aminopentanoate + NADH + H+ (R12215, EC 1.2.1.19). Catalysed by aminobutyraldehyde dehydrogenase: YSA_00712, YSA_02685.
(2R)-3-Sulfolactate <=> 3-Sulfopyruvate. (2R)-3-Sulfolactate + NAD+ <=> 3-Sulfopyruvate + NADH + H+ (R07136, EC 1.1.1.37). Catalysed by malate dehydrogenase: YSA_06385.
3-Oxopropanoate <=> Acetyl-CoA. 3-Oxopropanoate + CoA + NAD+ <=> Acetyl-CoA + CO2 + NADH + H+ (R00705, EC 1.2.1.18, 1.2.1.27). Catalysed by malonate-semialdehyde dehydrogenase (acetylating) / methylmalonate-semialdehyde dehydrogenase: YSA_03271, YSA_06220.
3-Oxopropanoate <=> Acetyl-CoA. 3-Oxopropanoate + CoA + NADP+ <=> Acetyl-CoA + CO2 + NADPH + H+ (R00706, EC 1.2.1.18). Catalysed by malonate-semialdehyde dehydrogenase (acetylating) / methylmalonate-semialdehyde dehydrogenase: YSA_03271, YSA_06220.
Oxaloacetate <=> Phosphoenolpyruvate. ATP + Oxaloacetate <=> ADP + Phosphoenolpyruvate + CO2 (R00341, EC 4.1.1.49). Catalysed by phosphoenolpyruvate carboxykinase (ATP): YSA_05490.
(S)-Malate <=> Pyruvate + CO2. (S)-Malate + NADP+ <=> Pyruvate + CO2 + NADPH + H+ (R00216, EC 1.1.1.40). Catalysed by malate dehydrogenase (oxaloacetate-decarboxylating)(NADP+): YSA_04307.
Nitrite <=> Ammonia. Ammonia + 3 NAD+ + 2 H2O <=> Nitrite + 3 NADH + 3 H+ (R00787, EC 1.7.1.15). Catalysed by nitrite reductase (NADH) large subunit: YSA_02371; nitrite reductase (NADH) small subunit: YSA_02370.
Thiosulfate <=> Tetrathionate. 2 Thiosulfate + 2 Ferricytochrome c <=> Tetrathionate + 2 Ferrocytochrome c (R00029, EC 1.8.2.2). Catalysed by thiosulfate dehydrogenase: YSA_09265.
Thiosulfate <=> Sulfate. Thiosulfate + 5 H2O + 8 Ferricytochrome c <=> 2 Sulfate + 8 Ferrocytochrome c + 10 H+ (R10151). Catalysed by sulfur-oxidizing protein SoxY: YSA_09639.
Salicylate <=> 2,5-Dihydroxybenzoate. Salicylate + NADH + Oxygen + H+ <=> 2,5-Dihydroxybenzoate + NAD+ + H2O (R07709, EC 1.14.13.172). Catalysed by naphthalene 1,2-dioxygenase ferredoxin component: nahAb; naphthalene 1,2-dioxygenase ferredoxin reductase component: nahAa.
Salicylate <=> 2,5-Dihydroxybenzoate. Salicylate + NADPH + Oxygen + H+ <=> 2,5-Dihydroxybenzoate + NADP+ + H2O (R07710, EC 1.14.13.172). Catalysed by naphthalene 1,2-dioxygenase ferredoxin component: nahAb; naphthalene 1,2-dioxygenase ferredoxin reductase component: nahAa.
Acetaldehyde <=> Acetate. Acetaldehyde + NAD+ + H2O <=> Acetate + NADH + H+ (R00710, EC 1.2.1.3). Catalysed by aldehyde dehydrogenase (NAD+): YSA_09439.
Acetaldehyde <=> Acetate. Acetaldehyde + NADP+ + H2O <=> Acetate + NADPH + H+ (R00711, EC 1.2.1.-). Catalysed by aldehyde dehydrogenase: YSA_06120, YSA_09645.
Glycolate <=> Glyoxylate. Glycolate + NADP+ <=> Glyoxylate + NADPH + H+ (R00465, EC 1.1.1.79). Catalysed by glyoxylate/hydroxypyruvate/2-ketogluconate reductase: YSA_03145.
Glycolate <=> Glyoxylate. Glycolate + Oxygen <=> Glyoxylate + Hydrogen peroxide (R00475, EC 1.1.3.15). Catalysed by glycolate dehydrogenase FAD-linked subunit: YSA_09392; glycolate dehydrogenase FAD-binding subunit: YSA_09391; glycolate dehydrogenase iron-sulfur subunit: YSA_09389.
Glycolate <=> Glyoxylate. Glycolate + Acceptor <=> Glyoxylate + Reduced acceptor (R00476, EC 1.1.99.14). Catalysed by glycolate dehydrogenase FAD-linked subunit: YSA_09392; glycolate dehydrogenase FAD-binding subunit: YSA_09391; glycolate dehydrogenase iron-sulfur subunit: YSA_09389.
Glycolate <=> Glyoxylate. Glycolate + NAD+ <=> Glyoxylate + NADH + H+ (R00717, EC 1.1.1.29). Catalysed by glycerate dehydrogenase: YSA_06589.
Succinate <=> Succinyl-CoA. Succinyl-CoA + Acetate <=> Acetyl-CoA + Succinate (R10343, EC 2.8.3.18). Catalysed by succinyl-CoA:acetate CoA-transferase: YSA_05271.
Fumarate + Acetoacetate <=> 4-Fumarylacetoacetate. Acetoacetate + Fumarate <=> 4-Fumarylacetoacetate + H2O (R01364, EC 3.7.1.2). Catalysed by fumarylacetoacetase: YSA_03177.
(S)-Malate <=> Glyoxylate. (S)-Malate + CoA <=> Acetyl-CoA + H2O + Glyoxylate (R00472, EC 2.3.3.9). Catalysed by malate synthase: YSA_05723.
Pyruvate <=> Phosphoenolpyruvate. ATP + Pyruvate <=> ADP + Phosphoenolpyruvate (R00200, EC 2.7.1.40). Catalysed by pyruvate kinase: YSA_02938, YSA_08234, YSA_08814.
Phosphonoacetaldehyde <=> Acetaldehyde. Phosphonoacetaldehyde + H2O <=> Acetaldehyde + Orthophosphate (R00747, EC 3.11.1.1). Catalysed by phosphonoacetaldehyde hydrolase: YSA_01369.
Pyruvate <=> Acetyl-CoA. Pyruvate + CoA + NAD+ <=> Acetyl-CoA + CO2 + NADH + H+ (R00209, EC 1.2.1.104). Catalysed by pyruvate dehydrogenase E1 component: YSA_05695; dihydrolipoyl dehydrogenase: YSA_04970, YSA_07988, YSA_08443; pyruvate dehydrogenase E2 component (dihydrolipoyllysine-residue acetyltransferase): YSA_05692, YSA_06135.
Succinate semialdehyde <=> Succinate. Succinate semialdehyde + NAD+ + H2O <=> Succinate + NADH + H+ (R00713, EC 1.2.1.16, 1.2.1.24). Catalysed by succinate-semialdehyde dehydrogenase / glutarate-semialdehyde dehydrogenase: YSA_05409; succinate-semialdehyde dehydrogenase: YSA_10621.
Succinate semialdehyde <=> Succinate. Succinate semialdehyde + NADP+ + H2O <=> Succinate + NADPH + H+ (R00714, EC 1.2.1.16, 1.2.1.79). Catalysed by succinate-semialdehyde dehydrogenase / glutarate-semialdehyde dehydrogenase: YSA_05409; succinate-semialdehyde dehydrogenase: YSA_10621.
(S)-3-Hydroxybutanoyl-CoA <=> Acetoacetyl-CoA. (S)-3-Hydroxybutanoyl-CoA + NADP+ <=> Acetoacetyl-CoA + NADPH + H+ (R01976, EC 1.1.1.157). Catalysed by 3-hydroxybutyryl-CoA dehydrogenase: YSA_09374, YSA_10793.
4-Methylcatechol <=> 3-Methyl-cis,cis-hexadienedioate. 4-Methylcatechol + Oxygen <=> 3-Methyl-cis,cis-hexadienedioate (R05299, EC 1.13.11.1). Catalysed by catechol 1,2-dioxygenase: catA, YSA_09465, YSA_10654, YSA_10930.
3-Methyl-cis,cis-hexadienedioate <=> 3-Methylmuconolactone (R09229, EC 5.5.1.1). Catalysed by muconate cycloisomerase: YSA_09461, YSA_10925.
L-Glutamate <=> L-Glutamine. 2 L-Glutamate + NADP+ <=> L-Glutamine + 2-Oxoglutarate + NADPH + H+ (R00114, EC 1.4.1.13). Catalysed by glutamate synthase (NADPH) large chain: YSA_04284; glutamate synthase (NADPH) small chain: YSA_04280.
L-Glutamate <=> 2-Oxoglutarate. L-Glutamate + NAD+ + H2O <=> 2-Oxoglutarate + Ammonia + NADH + H+ (R00243, EC 1.4.1.2). Catalysed by glutamate dehydrogenase: YSA_01626.
2-Oxoglutarate <=> Succinyl-CoA. 2-Oxoglutarate + CoA + NAD+ <=> Succinyl-CoA + CO2 + NADH + H+ (R08549, EC 1.2.1.105). Catalysed by 2-oxoglutarate dehydrogenase E1 component: YSA_08441; dihydrolipoyl dehydrogenase: YSA_04970, YSA_07988, YSA_08443; 2-oxoglutarate dehydrogenase E2 component (dihydrolipoamide succinyltransferase): YSA_08442.
4-Aminobutanoate <=> Succinate semialdehyde. 4-Aminobutanoate + 2-Oxoglutarate <=> Succinate semialdehyde + L-Glutamate (R01648, EC 2.6.1.19). Catalysed by 5-aminovalerate/4-aminobutyrate aminotransferase: YSA_05412.
L-Glutamate <=> L-Glutamyl-tRNA(Glu). tRNA(Glu) + L-Glutamate + ATP <=> L-Glutamyl-tRNA(Glu) + Diphosphate + AMP (R05578, EC 6.1.1.17). Catalysed by glutamyl-tRNA synthetase: YSA_01871.
L-Glutamyl-tRNA(Glu) <=> (S)-4-Amino-5-oxopentanoate. L-Glutamyl-tRNA(Glu) + NADPH + H+ <=> (S)-4-Amino-5-oxopentanoate + tRNA(Glu) + NADP+ (R04109, EC 1.2.1.70). Catalysed by glutamyl-tRNA reductase: YSA_06534.
(S)-4-Amino-5-oxopentanoate <=> 5-Aminolevulinate. 5-Aminolevulinate <=> (S)-4-Amino-5-oxopentanoate (R02272, EC 5.4.3.8). Catalysed by glutamate-1-semialdehyde 2,1-aminomutase: YSA_03680.
5-Aminolevulinate <=> Porphobilinogen. 2 5-Aminolevulinate <=> Porphobilinogen + 2 H2O (R00036, EC 4.2.1.24). Catalysed by porphobilinogen synthase: YSA_10047.
Porphobilinogen <=> Hydroxymethylbilane. 4 Porphobilinogen + H2O <=> Hydroxymethylbilane + 4 Ammonia (R00084, EC 2.5.1.61). Catalysed by hydroxymethylbilane synthase: YSA_05374.
Hydroxymethylbilane <=> Uroporphyrinogen III. Hydroxymethylbilane <=> Uroporphyrinogen III + H2O (R03165, EC 4.2.1.75). Catalysed by uroporphyrinogen-III synthase: YSA_05375.
Uroporphyrinogen III <=> Precorrin 2. 2 S-Adenosyl-L-methionine + Uroporphyrinogen III <=> 2 S-Adenosyl-L-homocysteine + Precorrin 2 (R03194, EC 2.1.1.107). Catalysed by uroporphyrin-III C-methyltransferase / precorrin-2 dehydrogenase / sirohydrochlorin ferrochelatase: YSA_08776; uroporphyrin-III C-methyltransferase: YSA_01606; uroporphyrin-III C-methyltransferase: YSA_05376.
Precorrin 2 <=> Sirohydrochlorin. Precorrin 2 + NAD+ <=> Sirohydrochlorin + NADH + H+ (R03947, EC 1.3.1.76). Catalysed by uroporphyrin-III C-methyltransferase / precorrin-2 dehydrogenase / sirohydrochlorin ferrochelatase: YSA_08776.
Isocitrate <=> Glyoxylate. Isocitrate <=> Succinate + Glyoxylate (R00479, EC 4.1.3.1). Catalysed by isocitrate/methylisocitrate lyase: YSA_08612.
3-Phospho-D-glycerate <=> 3-Phosphonooxypyruvate. 3-Phospho-D-glycerate + NAD+ <=> 3-Phosphonooxypyruvate + NADH + H+ (R01513, EC 1.1.1.95). Catalysed by D-3-phosphoglycerate dehydrogenase / 2-oxoglutarate reductase: YSA_00509, YSA_04440.
D-Glyceraldehyde 3-phosphate <=> 3-Phospho-D-glycerate. D-Glyceraldehyde 3-phosphate + NADP+ + H2O <=> 3-Phospho-D-glycerate + NADPH + H+ (R01058, EC 1.2.1.9). Catalysed by glyceraldehyde-3-phosphate dehydrogenase (NADP+): YSA_11271.
D-Fructose 6-phosphate <=> D-Erythrose 4-phosphate. D-Fructose 6-phosphate + Orthophosphate <=> Acetyl phosphate + D-Erythrose 4-phosphate + H2O (R00761, EC 4.1.2.22). Catalysed by xylulose-5-phosphate/fructose-6-phosphate phosphoketolase: YSA_10825.
D-Ribose 5-phosphate <=> 5-Phospho-alpha-D-ribose 1-diphosphate. ATP + D-Ribose 5-phosphate <=> AMP + 5-Phospho-alpha-D-ribose 1-diphosphate (R01049, EC 2.7.6.1). Catalysed by ribose-phosphate pyrophosphokinase: YSA_06514, YSA_09783.
N6-Hydroxy-L-lysine <=> N6-Acetyl-N6-hydroxy-L-lysine. Acetyl-CoA + N6-Hydroxy-L-lysine <=> CoA + N6-Acetyl-N6-hydroxy-L-lysine (R03168, EC 2.3.1.102). Catalysed by acetyl CoA:N6-hydroxylysine acetyl transferase: YSA_08485.
L-Serine <=> O-Acetyl-L-serine. L-Serine + Acetyl-CoA <=> O-Acetyl-L-serine + CoA (R00586, EC 2.3.1.30). Catalysed by serine O-acetyltransferase: YSA_05444, YSA_06767, YSA_07294, YSA_10595.
Hydrogen sulfide + O-Acetyl-L-serine <=> Acetate + L-Cysteine. O-Acetyl-L-serine + Hydrogen sulfide <=> L-Cysteine + Acetate (R00897, EC 2.5.1.47). Catalysed by cysteine synthase: YSA_07758.
L-Serine <=> 5,10-Methylenetetrahydromethanopterin. L-Serine + 5,6,7,8-Tetrahydromethanopterin <=> 5,10-Methylenetetrahydromethanopterin + Glycine + H2O (R09099, EC 2.1.2.1). Catalysed by glycine hydroxymethyltransferase: YSA_05657, YSA_06408.
2-Phospho-D-glycerate <=> 3-Phospho-D-glycerate (R01518, EC 5.4.2.12). Catalysed by 2,3-bisphosphoglycerate-independent phosphoglycerate mutase: YSA_04215, YSA_08821.
6-Phospho-D-gluconate <=> 6-Phospho-2-dehydro-D-gluconate. 6-Phospho-D-gluconate + NAD+ <=> 6-Phospho-2-dehydro-D-gluconate + NADH + H+ (R02032, EC 1.1.1.43). Catalysed by phosphogluconate 2-dehydrogenase: YSA_11138.
6-Phospho-D-gluconate <=> 6-Phospho-2-dehydro-D-gluconate. 6-Phospho-D-gluconate + NADP+ <=> 6-Phospho-2-dehydro-D-gluconate + NADPH + H+ (R02034, EC 1.1.1.43). Catalysed by phosphogluconate 2-dehydrogenase: YSA_11138.
alpha-D-Glucose 6-phosphate <=> beta-D-Fructose 6-phosphate (R02740, EC 5.3.1.9). Catalysed by glucose-6-phosphate isomerase: YSA_02143, YSA_03363.
Toluate <=> cis-1,2-Dihydroxy-4-methylcyclohexa-3,5-diene-1-carboxylate. Toluate + Oxygen + NADPH + H+ <=> cis-1,2-Dihydroxy-4-methylcyclohexa-3,5-diene-1-carboxylate + NADP+ (R05291, EC 1.14.12.-). Catalysed by benzoate/toluate 1,2-dioxygenase subunit alpha: YSA_10646; benzoate/toluate 1,2-dioxygenase subunit beta: YSA_10647; benzoate/toluate 1,2-dioxygenase reductase component: YSA_10649.
cis-1,2-Dihydroxy-4-methylcyclohexa-3,5-diene-1-carboxylate <=> 4-Methylcatechol. cis-1,2-Dihydroxy-4-methylcyclohexa-3,5-diene-1-carboxylate + NADP+ <=> 4-Methylcatechol + CO2 + NADPH + H+ (R05293, EC 1.3.1.67). Catalysed by dihydroxycyclohexadiene carboxylate dehydrogenase: YSA_10652.
Homogentisate <=> 4-Maleylacetoacetate. Homogentisate + Oxygen <=> 4-Maleylacetoacetate (R02519, EC 1.13.11.5). Catalysed by homogentisate 1,2-dioxygenase: YSA_03179.
4-Maleylacetoacetate <=> 4-Fumarylacetoacetate (R03181, EC 5.2.1.2). Catalysed by maleylacetoacetate isomerase: YSA_03176.
3-Fumarylpyruvate <=> Fumarate + Pyruvate. 3-Fumarylpyruvate + H2O <=> Fumarate + Pyruvate (R01085, EC 3.7.1.20). Catalysed by fumarylpyruvate hydrolase: YSA_02366.
4-Hydroxybenzoate <=> Phenol. 4-Hydroxybenzoate <=> Phenol + CO2 (R01238, EC 4.1.1.61). Catalysed by flavin prenyltransferase: YSA_06125.
3,4-Dihydroxybenzoate <=> 3-Carboxy-cis,cis-muconate. 3,4-Dihydroxybenzoate + Oxygen <=> 3-Carboxy-cis,cis-muconate (R01631, EC 1.13.11.3). Catalysed by protocatechuate 3,4-dioxygenase, alpha subunit: YSA_03245; protocatechuate 3,4-dioxygenase, beta subunit: YSA_03247.
Formate <=> CO2. Formate + NAD+ <=> H+ + CO2 + NADH (R00519, EC 1.17.1.9). Catalysed by formate dehydrogenase major subunit: YSA_01404, YSA_05996, YSA_05999; formate dehydrogenase iron-sulfur subunit: YSA_01406, YSA_06000; formate dehydrogenase subunit delta: YSA_01401; formate dehydrogenase subunit gamma: YSA_01408, YSA_06002.
4-Hydroxybenzoate <=> 3,4-Dihydroxybenzoate. 4-Hydroxybenzoate + Oxygen + NADPH + H+ <=> 3,4-Dihydroxybenzoate + NADP+ + H2O (R01298, EC 1.14.13.2). Catalysed by p-hydroxybenzoate 3-monooxygenase: YSA_00076.
4-Hydroxybenzoate <=> 4-Hydroxybenzoyl-CoA. 4-Hydroxybenzoyl-CoA + H2O <=> 4-Hydroxybenzoate + CoA (R01301, EC 3.1.2.23). Catalysed by 4-hydroxybenzoyl-CoA thioesterase: YSA_07517.
Benzoate <=> (1R,6S)-1,6-Dihydroxycyclohexa-2,4-diene-1-carboxylate. Benzoate + NADPH + H+ + Oxygen <=> (1R,6S)-1,6-Dihydroxycyclohexa-2,4-diene-1-carboxylate + NADP+ (R05622, EC 1.14.12.10). Catalysed by benzoate/toluate 1,2-dioxygenase subunit alpha: YSA_10646; benzoate/toluate 1,2-dioxygenase subunit beta: YSA_10647; benzoate/toluate 1,2-dioxygenase reductase component: YSA_10649.
2,3-Dihydroxytoluene <=> 2-Hydroxy-6-keto-2,4-heptadienoate. 2,3-Dihydroxytoluene + Oxygen <=> 2-Hydroxy-6-keto-2,4-heptadienoate (R04089, EC 1.13.11.2). Catalysed by catechol 2,3-dioxygenase: nahH.
Methylamine <=> Formaldehyde. Methylamine + H2O + 2 Amicyanin <=> Formaldehyde + Ammonia + 2 Reduced amicyanin + 2 H+ (R00606, EC 1.4.9.1). Catalysed by quinohemoprotein amine dehydrogenase: YSA_11298.
Formaldehyde <=> Formate. Formaldehyde + NAD+ + H2O <=> Formate + NADH + H+ (R00604, EC 1.2.1.46). Catalysed by glutathione-independent formaldehyde dehydrogenase: YSA_05668.
S-(Hydroxymethyl)glutathione <=> S-Formylglutathione. S-(Hydroxymethyl)glutathione + NAD+ <=> S-Formylglutathione + NADH + H+ (R06983, EC 1.1.1.284). Catalysed by S-(hydroxymethyl)glutathione dehydrogenase / alcohol dehydrogenase: YSA_02538.
S-Formylglutathione <=> Formate. S-Formylglutathione + H2O <=> Formate + Glutathione (R00527, EC 3.1.2.12). Catalysed by S-formylglutathione hydrolase: YSA_02536.
3-Hydroxybenzaldehyde <=> 3-Hydroxybenzoate. 3-Hydroxybenzaldehyde + NAD+ + H2O <=> 3-Hydroxybenzoate + NADH + H+ (R07667, EC 1.2.1.28). Catalysed by benzaldehyde dehydrogenase (NAD): YSA_10876.
4-Hydroxybenzaldehyde <=> 4-Hydroxybenzoate. 4-Hydroxybenzaldehyde + NAD+ + H2O <=> 4-Hydroxybenzoate + NADH + H+ (R01293, EC 1.2.1.28). Catalysed by benzaldehyde dehydrogenase (NAD): YSA_10876.
Salicylate <=> Catechol. Salicylate + Oxygen + NADH + H+ <=> Catechol + CO2 + NAD+ + H2O (R00818, EC 1.14.13.1). Catalysed by salicylate hydroxylase: nahG (ND016), nahG (ND091).
D-Gluconic acid <=> 6-Phospho-D-gluconate. ATP + D-Gluconic acid <=> ADP + 6-Phospho-D-gluconate (R01737, EC 2.7.1.12). Catalysed by gluconokinase: YSA_11224.
D-Gluconic acid <=> 2-Keto-D-gluconic acid. D-Gluconic acid + NADP+ <=> 2-Keto-D-gluconic acid + NADPH + H+ (R01739, EC 1.1.1.215). Catalysed by glyoxylate/hydroxypyruvate/2-ketogluconate reductase: YSA_03145.
2-Keto-D-gluconic acid <=> 6-Phospho-2-dehydro-D-gluconate. ATP + 2-Keto-D-gluconic acid <=> ADP + 6-Phospho-2-dehydro-D-gluconate (R02658, EC 2.7.1.13). Catalysed by dehydrogluconokinase: YSA_11142.
D-Gluconic acid <=> 2-Keto-D-gluconic acid. D-Gluconic acid + FAD <=> 2-Keto-D-gluconic acid + FADH2 (R01741, EC 1.1.99.3). Catalysed by gluconate 2-dehydrogenase alpha chain: YSA_11149; gluconate 2-dehydrogenase gamma chain: YSA_11151; gluconate 2-dehydrogenase (acceptor) , cytochrome c subunit: YSA_09567, YSA_11148.
L-Aspartate 4-semialdehyde <=> (2S,4S)-4-Hydroxy-2,3,4,5-tetrahydrodipicolinate. L-Aspartate 4-semialdehyde + Pyruvate <=> (2S,4S)-4-Hydroxy-2,3,4,5-tetrahydrodipicolinate + H2O (R10147, EC 4.3.3.7). Catalysed by 4-hydroxy-tetrahydrodipicolinate synthase: YSA_00297, YSA_01714, YSA_07560.
5-Hydroxyectoine <=> (2S,3S)-2-Acetamido-3-hydroxy-4-aminobutyrate. 5-Hydroxyectoine + H2O <=> (2S,3S)-2-Acetamido-3-hydroxy-4-aminobutyrate (R13638, EC 3.5.4.44). Catalysed by ectoine hydrolase: YSA_00599.
(2S,3S)-2-Acetamido-3-hydroxy-4-aminobutyrate <=> 4-Amino-L-allothreonine. (2S,3S)-2-Acetamido-3-hydroxy-4-aminobutyrate + H2O <=> 4-Amino-L-allothreonine + Acetate (R13639, EC 3.5.1.125). Catalysed by N2-acetyl-L-2,4-diaminobutanoate deacetylase: YSA_00597.
3-Hydroxypimeloyl-CoA <=> 3-Oxopimeloyl-CoA. 3-Hydroxypimeloyl-CoA + NAD+ <=> 3-Oxopimeloyl-CoA + NADH + H+ (R05305, EC 1.1.1.35). Catalysed by 3-hydroxyacyl-CoA dehydrogenase / enoyl-CoA hydratase / 3-hydroxybutyryl-CoA epimerase / enoyl-CoA isomerase: YSA_01503.
3-Oxopimeloyl-CoA <=> Glutaryl-CoA. 3-Oxopimeloyl-CoA + CoA <=> Glutaryl-CoA + Acetyl-CoA (R05586, EC 2.3.1.16). Catalysed by acetyl-CoA acyltransferase: YSA_01683, YSA_01501.
Xanthine <=> Urate. Xanthine + NAD+ + H2O <=> Urate + NADH + H+ (R02103, EC 1.17.1.4). Catalysed by xanthine dehydrogenase YagR molybdenum-binding subunit: YSA_11050; xanthine dehydrogenase YagS FAD-binding subunit: YSA_11048; xanthine dehydrogenase small subunit: YSA_08283; xanthine dehydrogenase large subunit: YSA_08281; xanthine dehydrogenase YagT iron-sulfur-binding subunit: YSA_11046.
5-Hydroxyisourate <=> 5-Hydroxy-2-oxo-4-ureido-2,5-dihydro-1H-imidazole-5-carboxylate. 5-Hydroxyisourate + H2O <=> 5-Hydroxy-2-oxo-4-ureido-2,5-dihydro-1H-imidazole-5-carboxylate (R06601, EC 3.5.2.17). Catalysed by 5-hydroxyisourate hydrolase: YSA_08265.
(S)-Allantoin <=> Allantoate. (S)-Allantoin + H2O <=> Allantoate (R02425, EC 3.5.2.5). Catalysed by allantoinase: YSA_08263.
Urea <=> HCO3- + Ammonia. Urea + 2 H2O <=> HCO3- + 2 Ammonia (R13420, EC 3.5.1.5). Catalysed by urease subunit alpha: YSA_09908; urease subunit beta: YSA_09907; urease subunit gamma: YSA_09905.
Ammonia <=> L-Glutamine. ATP + L-Glutamate + Ammonia <=> ADP + Orthophosphate + L-Glutamine (R00253, EC 6.3.1.2). Catalysed by glutamine synthetase: YSA_01420, YSA_04193, YSA_04494, YSA_04498, YSA_04838, YSA_07803, YSA_07998, YSA_10618.
(S)-Ureidoglycine <=> (S)-Ureidoglycolate. (S)-Ureidoglycine + H2O <=> (S)-Ureidoglycolate + Ammonia (R05554, EC 3.5.3.26). Catalysed by (S)-ureidoglycine aminohydrolase: YSA_00055.
(S)-Allantoin <=> (R)(-)-Allantoin (R03925, EC 5.1.99.3). Catalysed by allantoin racemase: YSA_08207.
Acrylic acid <=> Acrylamide. Acrylic acid + Ammonia <=> Acrylamide + H2O (R05551, EC 3.5.1.4). Catalysed by amidase: YSA_00295, YSA_10088, YSA_10158, YSA_10536.
Acrylamide <=> Acrylonitrile. Acrylamide <=> Acrylonitrile + H2O (R05379, EC 4.2.1.84). Catalysed by nitrile hydratase subunit alpha: YSA_10157; nitrile hydratase subunit beta: YSA_10156.
3'-Phosphoadenylyl sulfate <=> Adenylyl sulfate. 3'-Phosphoadenylyl sulfate + H2O <=> Adenylyl sulfate + Orthophosphate (R00508, EC 3.1.3.7). Catalysed by 3'(2'), 5'-bisphosphate nucleotidase: YSA_05503.
O-Succinyl-L-homoserine + Hydrogen sulfide <=> L-Homocysteine + Succinate (R01288, EC 2.5.1.48, 2.5.1.-). Catalysed by cystathionine gamma-synthase: YSA_06392; O-succinylhomoserine sulfhydrylase: YSA_01821.
Hydrogen sulfide <=> Polysulfide. n Hydrogen sulfide + n Quinone <=> Polysulfide + n Hydroquinone (R10152, EC 1.8.5.4). Catalysed by sulfide:quinone oxidoreductase: YSA_00677, YSA_05074.
3-Oxoadipate <=> 3-Oxoadipyl-CoA. Succinyl-CoA + 3-Oxoadipate <=> Succinate + 3-Oxoadipyl-CoA (R02990, EC 2.8.3.6). Catalysed by 3-oxoadipate CoA-transferase, alpha subunit: YSA_08920, YSA_10972; 3-oxoadipate CoA-transferase, beta subunit: YSA_08918, YSA_10971.
Thiosulfate <=> Sulfite. Thiosulfate + Cyanide ion <=> Sulfite + Thiocyanate (R01931, EC 2.8.1.1). Catalysed by thiosulfate/3-mercaptopyruvate sulfurtransferase: YSA_03923, YSA_04369; thiosulfate sulfurtransferase: YSA_05809.
Parapyruvate <=> Pyruvate. Parapyruvate <=> 2 Pyruvate (R00008, EC 4.1.3.17). Catalysed by 4-hydroxy-4-methyl-2-oxoglutarate aldolase: YSA_00539.
Carbamoyl phosphate <=> Ammonia + CO2. ATP + Ammonia + HCO3- <=> ADP + Carbamoyl phosphate + H2O (R00150, EC 2.7.2.2). Catalysed by carbamate kinase: YSA_07079.
D-Glucose 1-phosphate <=> UDP-glucose. UTP + D-Glucose 1-phosphate <=> Diphosphate + UDP-glucose (R00289, EC 2.7.7.9). Catalysed by UTP--glucose-1-phosphate uridylyltransferase: YSA_09267.
UDP-glucose <=> UDP-glucuronate. UDP-glucose + H2O + 2 NAD+ <=> UDP-glucuronate + 2 NADH + 2 H+ (R00286, EC 1.1.1.22). Catalysed by UDPglucose 6-dehydrogenase: YSA_10069.
4-Carboxy-4-hydroxy-2-oxoadipate <=> Pyruvate + Oxaloacetate. 4-Carboxy-4-hydroxy-2-oxoadipate <=> Oxaloacetate + Pyruvate (R00350, EC 4.1.3.17). Catalysed by 4-hydroxy-4-methyl-2-oxoglutarate aldolase: YSA_00539.
O-Phospho-L-serine <=> L-Serine. O-Phospho-L-serine + H2O <=> L-Serine + Orthophosphate (R00582, EC 3.1.3.3). Catalysed by phosphoserine phosphatase: YSA_03927.
(R)-Lactate <=> Pyruvate. (R)-Lactate + NAD+ <=> Pyruvate + NADH + H+ (R00704, EC 1.1.1.28). Catalysed by D-lactate dehydrogenase: YSA_02479.

This pathway is Microbial metabolism in diverse environments - Pseudomonas putida ND6.
KEGG pathway ppi01120
